# De Novo Triacylglycerol Biosynthesis TG(16:1(9Z)/18:4(6Z,9Z,12Z,15Z)/20:2(11Z,14Z)) (SMP0032859, PW033759)

Organism: Homo sapiens
Category: Metabolic

## Description
A triglyceride (TG, triacylglycerol, TAG, or triacylglyceride) is an ester derived from glycerol and three fatty acids. Triglycerides are the main constituents of body fat in humans and other animals, as well as vegetable fat. They are also present in the blood to enable the bidirectional transference of adipose fat and blood glucose from the liver, and are a major component of human skin oils. (Wikipedia) De novo biosynthesis of triglycerides is also known as the phosphatidic acid pathway, and it is mainly associated with the liver and adipose tissue. All membrane-localized enzymes are coloured dark green in the image. First, dihydroxyacetone phosphate (or glycerone phosphate) from glycolysis is used by the cytosolic enzyme glycerol-3-phosphate dehydrogenase [NAD(+)] to synthesize sn-glycerol 3-phosphate. Second, the mitochondrial outer membrane enzyme glycerol-3-phosphate acyltransferase esterifies an acyl-group to the sn-1 position of sn-glycerol 3-phosphate to form 1-acyl-sn-glycerol 3-phosphate (lysophosphatidic acid or LPA). The next three steps are localized to the endoplasmic reticulum membrane. The enzyme 1-acyl-sn-glycerol-3-phosphate acyltransferase converts LPA into phosphatidic acid (1,2-diacyl-sn-glycerol 3-phosphate) by esterifying an acyl-group to the sn-2 position of the glycerol backbone. Next, magnesium-dependent phosphatidate phosphatase catalyzes the conversion of phosphatidic acid into diacylglycerol. Last, the enzyme diacylglycerol O-acyltransferase synthesizes triacylglycerol from diacylglycerol and a fatty acyl-CoA.

## Proteins
Glycerol-3-phosphate acyltransferase 1, mitochondrial (GPAM, Q9HCL2); Glycerol-3-phosphate dehydrogenase [NAD(+)], cytoplasmic (GPD1, P21695); 1-acyl-sn-glycerol-3-phosphate acyltransferase alpha (AGPAT1, Q99943); Diacylglycerol O-acyltransferase 1 (DGAT1, O75907); Phosphatidate phosphatase LPIN1 (LPIN1, Q14693)

## Metabolites
Coenzyme A; DG(16:1(9Z)/18:4(6Z,9Z,12Z,15Z)/0:0); Dihydroxyacetone phosphate; Eicosadienoyl-CoA; Glycerol 3-phosphate; Hydrogen Ion; LPA(16:1(9Z)/0:0); NAD; NADH; PA(16:1(9Z)/18:4(6Z,9Z,12Z,15Z)); Palmitoleyl-CoA; Phosphate; Stearidonoyl-CoA; TG(16:1(9Z)/18:4(6Z,9Z,12Z,15Z)/20:2(11Z,14Z)); Water

## Reactions
1. NADH + Dihydroxyacetone phosphate + Hydrogen Ion => NAD + Glycerol 3-phosphate; catalysed by Glycerol-3-phosphate dehydrogenase [NAD(+)], cytoplasmic (GPD1)
2. Palmitoleyl-CoA + Glycerol 3-phosphate => Coenzyme A + LPA(16:1(9Z)/0:0); catalysed by Glycerol-3-phosphate acyltransferase 1, mitochondrial (GPAM)
3. LPA(16:1(9Z)/0:0) + Stearidonoyl-CoA => Coenzyme A + PA(16:1(9Z)/18:4(6Z,9Z,12Z,15Z)); catalysed by 1-acyl-sn-glycerol-3-phosphate acyltransferase alpha (AGPAT1)
4. PA(16:1(9Z)/18:4(6Z,9Z,12Z,15Z)) + Water => DG(16:1(9Z)/18:4(6Z,9Z,12Z,15Z)/0:0) + Phosphate; catalysed by Phosphatidate phosphatase LPIN1 (LPIN1)
5. DG(16:1(9Z)/18:4(6Z,9Z,12Z,15Z)/0:0) + Eicosadienoyl-CoA => Coenzyme A + TG(16:1(9Z)/18:4(6Z,9Z,12Z,15Z)/20:2(11Z,14Z)); catalysed by Diacylglycerol O-acyltransferase 1 (DGAT1)

## Linked pathways
Glycolysis via Dihydroxyacetone phosphate

## References
PMID 18238778, PMID 21873652, PMID 16214399, PMID 8944226, PMID 24549054, PMID 7772607, PMID 14702039, PMID 17974005